488.146 (emmamglass/reconstructor): Limonene and pinene degradation
Organism: Neisseria mucosa
6 reactions and 4 genes.
The model file names no subsystems; reactions are grouped by the subsystem or pathway that their identifiers have in BiGG, VMH, KEGG or MetaCyc, so a group may be only a fragment of its pathway.
The model names genes by KEGG entries, such as lmoi:VV02_08280. These are probably homologs, not this organism's own genes.

- (4S,7R)-4-Isopropenyl-7-methyl-2-oxo-oxepanone + H2O -> (3S)-6-Hydroxy-3-isopropenyl-heptanoate + H+ in the cytosol. 4-isopropenyl-7-methyloxepan-2-one lactonohydrolase (EC 3.1.1.83), encoded by lmoi:VV02_08280 or lmoi:VV02_16325.
- (3S,6S)-6-Isopropenyl-3-methyl-2-oxo-oxepanone -> (5S)-6-Hydroxy-5-isopropenyl-2-methylhexanoate in the cytosol. Monoterpene Epsilon-Lactone Hydrolase (EC 3.1.1.83), encoded by lmoi:VV02_08280 or lmoi:VV02_16325.
- (4R,7R)-4-Isopropenyl-7-methyl-2-oxo-oxepanone -> (3R)-6-Hydroxy-3-isopropenyl-heptanoate in the cytosol. Monoterpene Epsilon-Lactone Hydrolase (EC 3.1.1.83), encoded by lmoi:VV02_08280 or lmoi:VV02_16325.
- (3S,6R)-6-Isopropenyl-3-methyl-2-oxo-oxepanone -> (5R)-6-Hydroxy-5-isopropenyl-2-methylhexanoate in the cytosol. Isopropenylmethyloxepan-2-One Lactonohydrolase (EC 3.1.1.83), encoded by lmoi:VV02_08280 or lmoi:VV02_16325.
- Perillyl alcohol + NAD <-> Perillaldehyde + NADH + H+ in the cytosol. Perillyl-alcohol:NAD+ oxidoreductase (EC 1.1.1.144), encoded by ag:AAC25032.
- H2O + NAD + Perillaldehyde <-> Perillic acid + NADH + 2 H+ in the cytosol. Aldehyde:NAD+ oxidoreductase (EC 1.2.1.3), encoded by nsf:FAH66_01885.

Genes: lmoi:VV02_08280, lmoi:VV02_16325, ag:AAC25032, nsf:FAH66_01885